Squalene and cholesterol synthesis in Cronobacter sakazakii 701
Subsystem of AGORA2 Cronobacter sakazakii 701, a genome-scale metabolic model of Cronobacter sakazakii 701, version 2.01. It holds 3 reactions and 5 genes.

1. (2E,6E)-farnesyl-diphosphate diphosphate-lyase(alpha-farnesene-forming)
   Farnesyl diphosphate <=> alpha-Farnesene + Diphosphate  (cytosol)
   Genes: BN129_RS15195 or WP_007851480.1

2. Isopentenyl-Diphosphate D-Isomerase, EC 5.3.3.2
   Isopentenyl diphosphate <=> Dimethylallyl diphosphate  (cytosol)
   Genes: BN129_RS25445

3. Mevalonate Kinase (ATP) Cytosol
   ATP + (R)-mevalonate => (R)-5-phosphonatomevalonate(3-) + ADP + H+  (cytosol)
   Genes: BN129_RS23550 or WP_004386836.1

Genes: BN129_RS15195, WP_007851480.1, BN129_RS25445, BN129_RS23550, WP_004386836.1